# Nicotinate and nicotinamide metabolism - Yersinia enterocolitica subsp. palearctica Y11 (serotype:0:3)
KEGG pathway yey00760
Organism: Yersinia enterocolitica subsp. palearctica Y11 (serotype:0:3) (Prokaryotes > Bacteria > Enterobacteria > Yersinia)
Genes are placed on KEGG's reference pathway by orthology. The organism may not use every step.
Class: Metabolism > Metabolism of cofactors and vitamins

NAD biosynthesis, aspartate => quinolinate => NAD (module M00115, complete in this genome)
Step 1: L-Aspartate => Iminoaspartate. L-Aspartate + Oxygen <=> Iminoaspartate + Hydrogen peroxide (R00481, EC 1.4.3.16). Catalysed by L-aspartate oxidase: Y11_42281.
Step 2: Iminoaspartate => Quinolinate. Quinolinate + 2 H2O + Orthophosphate <=> Iminoaspartate + Glycerone phosphate (R04292, EC 2.5.1.72). Catalysed by quinolinate synthase: Y11_18441.
Step 3: Quinolinate => Nicotinate D-ribonucleotide. Nicotinate D-ribonucleotide + Diphosphate + CO2 <=> Quinolinate + 5-Phospho-alpha-D-ribose 1-diphosphate (R03348, EC 2.4.2.19). Catalysed by nicotinate-nucleotide pyrophosphorylase (carboxylating): Y11_39231.
Step 4: Nicotinate D-ribonucleotide <=> Deamino-NAD+. ATP + Nicotinate D-ribonucleotide <=> Diphosphate + Deamino-NAD+ (R03005, EC 2.7.7.1, 2.7.7.18). Catalysed by nicotinate-nucleotide adenylyltransferase: nicotinate-nucleotide (Y11_19211); HTH-type transcriptional regulator, transcriptional repressor of NAD biosynthesis genes: nadr (Y11_38131).
Step 5: Deamino-NAD+ => NAD+. ATP + Deamino-NAD+ + L-Glutamine + H2O <=> AMP + Diphosphate + NAD+ + L-Glutamate (R00257, EC 6.3.5.1). Catalysed by NAD+ synthase (glutamine-hydrolysing): nad (Y11_42541).

Further reactions
- Succinate semialdehyde => Succinate. Succinate semialdehyde + NAD+ + H2O <=> Succinate + NADH + H+ (R00713, EC 1.2.1.16). Catalysed by succinate-semialdehyde dehydrogenase / glutarate-semialdehyde dehydrogenase: Y11_26891.
- Succinate semialdehyde => Succinate. Succinate semialdehyde + NADP+ + H2O <=> Succinate + NADPH + H+ (R00714, EC 1.2.1.16, 1.2.1.79). Catalysed by succinate-semialdehyde dehydrogenase / glutarate-semialdehyde dehydrogenase: Y11_26891.
- Nicotinate D-ribonucleotide <=> Nicotinate. Nicotinate D-ribonucleotide + Diphosphate + ADP + Orthophosphate <=> Nicotinate + 5-Phospho-alpha-D-ribose 1-diphosphate + ATP + H2O + H+ (R01724, EC 6.3.4.21). Catalysed by nicotinate phosphoribosyltransferase: Y11_04461.
- Nicotinate D-ribonucleotide => Nicotinate D-ribonucleoside. Nicotinate D-ribonucleotide + H2O <=> Nicotinate D-ribonucleoside + Orthophosphate (R03346, EC 3.1.3.5). Catalysed by 5'-nucleotidase: Y11_19031; 5'/3'-nucleotidase: Y11_22771; 5'-nucleotidase / UDP-sugar diphosphatase: UDP-sugar (Y11_19841).
- Nicotinate D-ribonucleoside <=> Nicotinate. Nicotinate D-ribonucleoside + Orthophosphate <=> Nicotinate + alpha-D-Ribose 1-phosphate + H+ (R02295, EC 2.4.2.1). Catalysed by purine-nucleoside phosphorylase: Y11_38081.
- Deamino-NAD+ => Nicotinate D-ribonucleotide. Deamino-NAD+ + H2O <=> AMP + Nicotinate D-ribonucleotide (R03004, EC 3.6.1.22, 3.6.1.9). Catalysed by NAD+ diphosphatase: Y11_35041; nucleoside triphosphate diphosphatase: Y11_39801.
- Nicotinamide => Nicotinate. Nicotinamide + H2O <=> Nicotinate + Ammonia (R01268, EC 3.5.1.19). Catalysed by nicotinamidase/pyrazinamidase: Y11_11241.
- NAD+ => Nicotinamide D-ribonucleotide. NAD+ + H2O <=> AMP + Nicotinamide D-ribonucleotide (R00103, EC 3.6.1.22, 3.6.1.9). Catalysed by NAD+ diphosphatase: Y11_35041; nucleoside triphosphate diphosphatase: Y11_39801.
- Nicotinamide D-ribonucleotide <=> NAD+. ATP + Nicotinamide D-ribonucleotide <=> Diphosphate + NAD+ (R00137, EC 2.7.7.1, 2.7.7.18). Catalysed by nicotinate-nucleotide adenylyltransferase: nicotinate-nucleotide; HTH-type transcriptional regulator, transcriptional repressor of NAD biosynthesis genes: nadr.
- NAD+ => NADP+. ATP + NAD+ <=> ADP + NADP+ (R00104, EC 2.7.1.23). Catalysed by NAD+ kinase: Y11_42151.
- NAD+ <=> NADP+. NADPH + NAD+ <=> NADP+ + NADH (R00112, EC 1.6.1.1). Catalysed by NAD(P) transhydrogenase: Y11_27941.
- NAD+ => Nicotinamide. NAD+ + Histone N6-acetyl-L-lysine + H2O <=> Nicotinamide + Histone-L-lysine + O-Acetyl-ADP-ribose + H+ (R10633, EC 2.3.1.286). Catalysed by NAD-dependent protein deacetylase/lipoamidase: Y11_05571.
- NAD+ => Nicotinamide. NAD+ + Protein N6-acetyl-L-lysine + H2O <=> Nicotinamide + Protein lysine + O-Acetyl-ADP-ribose + H+ (R10634, EC 2.3.1.286). Catalysed by NAD-dependent protein deacetylase/lipoamidase: Y11_05571.
- NAD+ <=> NADP+. NADPH + NAD+ + H+ <=> NADP+ + NADH + H+ (R13176, EC 7.1.1.1). Catalysed by proton-translocating NAD(P)+ transhydrogenase subunit alpha: Y11_09101; proton-translocating NAD(P)+ transhydrogenase subunit beta: Y11_09111.
- Nicotinamide D-ribonucleotide => Nicotinate D-ribonucleotide. Nicotinamide D-ribonucleotide + H2O <=> Nicotinate D-ribonucleotide + Ammonia (R02322, EC 3.5.1.42). Catalysed by nicotinamide-nucleotide amidase: Y11_22191.
- Nicotinamide D-ribonucleotide => Nicotinamide-beta-riboside. Nicotinamide D-ribonucleotide + H2O <=> Nicotinamide-beta-riboside + Orthophosphate (R02323, EC 3.1.3.5). Catalysed by 5'-nucleotidase: Y11_19031; 5'/3'-nucleotidase: Y11_22771; 5'-nucleotidase / UDP-sugar diphosphatase: UDP-sugar.
- Nicotinamide-beta-riboside <=> Nicotinamide. Nicotinamide-beta-riboside + Orthophosphate <=> Nicotinamide + alpha-D-Ribose 1-phosphate (R02294, EC 2.4.2.1). Catalysed by purine-nucleoside phosphorylase: Y11_38081.
- Nicotinamide-beta-riboside => Nicotinamide D-ribonucleotide. ATP + Nicotinamide-beta-riboside <=> ADP + Nicotinamide D-ribonucleotide (R02324, EC 2.7.1.22). Catalysed by HTH-type transcriptional regulator, transcriptional repressor of NAD biosynthesis genes: nadr.

Modules complete in this genome
- NAD biosynthesis, aspartate => quinolinate => NAD (M00115)
